A KEGG organism pathway
Organism: Escherichia coli clone D i2 (Prokaryotes > Bacteria > Enterobacteria > Escherichia)
The steps and any description are KEGG's general ones. This genome's genes are matched to them by orthology.

## Reactions
Cyclohexane-1-carboxylate => trans-4-Hydroxycyclohexanecarboxylate. Cyclohexane-1-carboxylate + 2 Reduced ferredoxin + Oxygen + 2 H+ <=> trans-4-Hydroxycyclohexanecarboxylate + 2 Oxidized ferredoxin + H2O (R13327, EC 1.14.15.40). Catalysed by ferredoxin, 2Fe-2S: fdx (i02_2845).
3-Oxoadipyl-CoA => Succinyl-CoA + Acetyl-CoA. Succinyl-CoA + Acetyl-CoA <=> CoA + 3-Oxoadipyl-CoA (R00829, EC 2.3.1.16). Catalysed by acetyl-CoA acyltransferase: fadI (i02_2684), fadA (i02_4386).
3-Hydroxypimeloyl-CoA => 3-Oxopimeloyl-CoA. 3-Hydroxypimeloyl-CoA + NAD+ <=> 3-Oxopimeloyl-CoA + NADH + H+ (R05305, EC 1.1.1.35). Catalysed by 3-hydroxyacyl-CoA dehydrogenase / enoyl-CoA hydratase / 3-hydroxybutyryl-CoA epimerase: fadJ (i02_2683); 3-hydroxyacyl-CoA dehydrogenase / enoyl-CoA hydratase / 3-hydroxybutyryl-CoA epimerase / enoyl-CoA isomerase: fadB (i02_4387).
3-Oxopimeloyl-CoA => Glutaryl-CoA. 3-Oxopimeloyl-CoA + CoA <=> Glutaryl-CoA + Acetyl-CoA (R05586, EC 2.3.1.16). Catalysed by acetyl-CoA acyltransferase: fadI, fadA.
Crotonoyl-CoA => (S)-3-Hydroxybutanoyl-CoA. (S)-3-Hydroxybutanoyl-CoA <=> Crotonoyl-CoA + H2O (R03026, EC 4.2.1.17). Catalysed by 3-hydroxyacyl-CoA dehydrogenase / enoyl-CoA hydratase / 3-hydroxybutyryl-CoA epimerase: fadJ; 3-hydroxyacyl-CoA dehydrogenase / enoyl-CoA hydratase / 3-hydroxybutyryl-CoA epimerase / enoyl-CoA isomerase: fadB.
Acetoacetyl-CoA => Acetyl-CoA. 2 Acetyl-CoA <=> CoA + Acetoacetyl-CoA (R00238, EC 2.3.1.16, 2.3.1.9). Catalysed by acetyl-CoA C-acetyltransferase: atoB (i02_2565), yqeF (i02_3160); acetyl-CoA acyltransferase: fadI, fadA.

This pathway is Benzoate degradation - Escherichia coli clone D i2.
KEGG pathway eld00362
Class: Metabolism > Xenobiotics biodegradation and metabolism
